iML1515_TFA (SchubertP/DeleteriousGenes): Reactions with no subsystem (part 24 of 30)
Organism: Escherichia coli str. K-12 substr. MG1655
5510 reactions and 2 genes.

4352. forward use variable for VALt2rpp (V_FU_VALt2rpp)
   1000 flux forward coupling for R_VALt2rpp → 1000 ∆rG' forward coupling for R_VALt2rpp  (cytosol)

4353. transformed Gibbs energy of reaction for VALt2rpp (V_DRG_VALt2rpp)
   ∆rG' for R_VALt2rpp ⇌ ∆rG' forward coupling for R_VALt2rpp  (cytosol)

4354. forward use variable for DHPTDCs2 (V_FU_DHPTDCs2)
   1000 flux forward coupling for R_DHPTDCs2 → 1000 ∆rG' forward coupling for R_DHPTDCs2  (cytosol)

4355. transformed Gibbs energy of reaction for DHPTDCs2 (V_DRG_DHPTDCs2)
   ∆rG' for R_DHPTDCs2 ⇌ ∆rG' forward coupling for R_DHPTDCs2  (cytosol)

4356. forward use variable for VALt3pp (V_FU_VALt3pp)
   1000 flux forward coupling for R_VALt3pp → 1000 ∆rG' forward coupling for R_VALt3pp  (cytosol)

4357. transformed Gibbs energy of reaction for VALt3pp (V_DRG_VALt3pp)
   ∆rG' for R_VALt3pp ⇌ ∆rG' forward coupling for R_VALt3pp  (cytosol)

4358. forward use variable for PACCOAE (V_FU_PACCOAE)
   1000 flux forward coupling for R_PACCOAE → 1000 ∆rG' forward coupling for R_PACCOAE  (cytosol)

4359. transformed Gibbs energy of reaction for PACCOAE (V_DRG_PACCOAE)
   ∆rG' for R_PACCOAE ⇌ ∆rG' forward coupling for R_PACCOAE  (cytosol)

4360. reverse use variable for HADPCOADH3 (V_RU_HADPCOADH3)
   1000 flux reverse coupling for R_HADPCOADH3 → 1000 ∆rG' reverse coupling for R_HADPCOADH3 + simultaneous use for R_HADPCOADH3  (cytosol)

4361. transformed Gibbs energy of reaction for HADPCOADH3 (V_DRG_HADPCOADH3)
   ∆rG' for R_HADPCOADH3 + ∆rG' reverse coupling for R_HADPCOADH3 ⇌ ∆rG' forward coupling for R_HADPCOADH3  (cytosol)

4362. forward use variable for HADPCOADH3 (V_FU_HADPCOADH3)
   1000 flux forward coupling for R_HADPCOADH3 → 1000 ∆rG' forward coupling for R_HADPCOADH3 + simultaneous use for R_HADPCOADH3  (cytosol)

4363. forward use variable for O16A4COLIPAabctex (V_FU_O16A4COLIPAabctex)
   1000 flux forward coupling for R_O16A4COLIPAabctex → 1000 ∆rG' forward coupling for R_O16A4COLIPAabctex  (cytosol)

4364. transformed Gibbs energy of reaction for O16A4COLIPAabctex (V_DRG_O16A4COLIPAabctex)
   ∆rG' for R_O16A4COLIPAabctex ⇌ ∆rG' forward coupling for R_O16A4COLIPAabctex  (cytosol)

4365. forward use variable for COLIPAabctex (V_FU_COLIPAabctex)
   1000 flux forward coupling for R_COLIPAabctex → 1000 ∆rG' forward coupling for R_COLIPAabctex  (cytosol)

4366. transformed Gibbs energy of reaction for COLIPAabctex (V_DRG_COLIPAabctex)
   ∆rG' for R_COLIPAabctex ⇌ ∆rG' forward coupling for R_COLIPAabctex  (cytosol)

4367. forward use variable for ENLIPAabctex (V_FU_ENLIPAabctex)
   1000 flux forward coupling for R_ENLIPAabctex → 1000 ∆rG' forward coupling for R_ENLIPAabctex  (cytosol)

4368. transformed Gibbs energy of reaction for ENLIPAabctex (V_DRG_ENLIPAabctex)
   ∆rG' for R_ENLIPAabctex ⇌ ∆rG' forward coupling for R_ENLIPAabctex  (cytosol)

4369. forward use variable for PYROX (V_FU_PYROX)
   1000 flux forward coupling for R_PYROX → 1000 ∆rG' forward coupling for R_PYROX  (cytosol)

4370. transformed Gibbs energy of reaction for PYROX (V_DRG_PYROX)
   ∆rG' for R_PYROX ⇌ ∆rG' forward coupling for R_PYROX  (cytosol)

4371. reverse use variable for 4HBZtex (V_RU_4HBZtex)
   1000 flux reverse coupling for R_4HBZtex → 1000 ∆rG' reverse coupling for R_4HBZtex + simultaneous use for R_4HBZtex  (cytosol)

4372. transformed Gibbs energy of reaction for 4HBZtex (V_DRG_4HBZtex)
   ∆rG' for R_4HBZtex + ∆rG' reverse coupling for R_4HBZtex ⇌ ∆rG' forward coupling for R_4HBZtex  (cytosol)

4373. forward use variable for 4HBZtex (V_FU_4HBZtex)
   1000 flux forward coupling for R_4HBZtex → 1000 ∆rG' forward coupling for R_4HBZtex + simultaneous use for R_4HBZtex  (cytosol)

4374. forward use variable for 4HBtpp (V_FU_4HBtpp)
   1000 flux forward coupling for R_4HBtpp → 1000 ∆rG' forward coupling for R_4HBtpp  (cytosol)

4375. transformed Gibbs energy of reaction for 4HBtpp (V_DRG_4HBtpp)
   ∆rG' for R_4HBtpp ⇌ ∆rG' forward coupling for R_4HBtpp  (cytosol)

4376. log reactant concentration of M_dhor__S_c (V_LC_dhor__S_c)
   → 5.70801 ∆rG' for R_DHORTS + 5.70801 ∆rG' for R_DHORD5 + 5.70801 ∆rG' for R_DHORD2 + 5.70801 ∆rG' for R_DHORDfum  (cytosol)

4377. log reactant concentration of M_orot_c (V_LC_orot_c)
   5.70801 ∆rG' for R_DHORD5 + 5.70801 ∆rG' for R_ORPT + 5.70801 ∆rG' for R_DHORD2 + 5.70801 ∆rG' for R_DHORDfum + 5.70801 ∆rG' for R_OROTt2_2pp →  (cytosol)

4378. log reactant concentration of M_q8h2_c (V_LC_q8h2_c)
   5.70801 ∆rG' for R_GLYCTO2 + 5.70801 ∆rG' for R_G3PD5 + 5.70801 ∆rG' for R_POX + 5.70801 ∆rG' for R_DMQMT + 5.70801 ∆rG' for R_DHORD2 + 5.70801 ∆rG' for R_MDH2 + 5.70801 ∆rG' for R_NADH5 + 5.70801 ∆rG' for R_GLCDpp + 5.70801 ∆rG' for R_ASPO3 + 5.70801 ∆rG' for R_L_LACD2 + 5.70801 ∆rG' for R_NADPHQR2 + 5.70801 ∆rG' for R_LDH_D2 + 5.70801 ∆rG' for R_HYD1pp + 5.70801 ∆rG' for R_SUCDi + 5.70801 ∆rG' for R_NADH16pp + 5.70801 ∆rG' for R_FDH4pp + 5.70801 ∆rG' for R_PROD3 → 5.70801 ∆rG' for R_NO3R1bpp + 5.70801 ∆rG' for R_CYTBDpp + 17.124 ∆rG' for R_NTRIR3pp + 5.70801 ∆rG' for R_NO3R1pp + 5.70801 ∆rG' for R_QMO2 + 5.70801 ∆rG' for R_CYTBO3_4pp  (cytosol)

4379. log reactant concentration of M_q8_c (V_LC_q8_c)
   5.70801 ∆rG' for R_NO3R1bpp + 5.70801 ∆rG' for R_CYTBDpp + 17.124 ∆rG' for R_NTRIR3pp + 5.70801 ∆rG' for R_NO3R1pp + 5.70801 ∆rG' for R_QMO2 + 5.70801 ∆rG' for R_CYTBO3_4pp → 5.70801 ∆rG' for R_GLYCTO2 + 5.70801 ∆rG' for R_G3PD5 + 5.70801 ∆rG' for R_POX + 5.70801 ∆rG' for R_DHORD2 + 5.70801 ∆rG' for R_MDH2 + 5.70801 ∆rG' for R_NADH5 + 5.70801 ∆rG' for R_GLCDpp + 5.70801 ∆rG' for R_ASPO3 + 5.70801 ∆rG' for R_L_LACD2 + 5.70801 ∆rG' for R_NADPHQR2 + 5.70801 ∆rG' for R_LDH_D2 + 5.70801 ∆rG' for R_HYD1pp + 5.70801 ∆rG' for R_SUCDi + 5.70801 ∆rG' for R_NADH16pp + 5.70801 ∆rG' for R_FDH4pp + 5.70801 ∆rG' for R_PROD3  (cytosol)

4380. log reactant concentration of M_iasp_c (V_LC_iasp_c)
   5.70801 ∆rG' for R_ASPO3 + 5.70801 ∆rG' for R_ASPO5 + 5.70801 ∆rG' for R_ASPO4 + 5.70801 ∆rG' for R_ASPO6 → 5.70801 ∆rG' for R_QULNS  (cytosol)

4381. log reactant concentration of M_pi_c (V_LC_pi_c)
   5.70801 ∆rG' for R_G5SD + 11.416 ∆rG' for R_PPA + 5.70801 ∆rG' for R_ACP1_FMN + 5.70801 ∆rG' for R_NDP3 + 5.70801 ∆rG' for R_CDPPH + 5.70801 ∆rG' for R_NDP7 + 5.70801 ∆rG' for R_FBP + 5.70801 ∆rG' for R_PMDPHT + 5.70801 ∆rG' for R_RBFSa + 5.70801 ∆rG' for R_PSCVT + 5.70801 ∆rG' for R_G1PP + 5.70801 ∆rG' for R_CHORS + 5.70801 ∆rG' for R_MGSA + 5.70801 ∆rG' for R_PPS + 5.70801 ∆rG' for R_ACCOAC + 5.70801 ∆rG' for R_NTD2 + 5.70801 ∆rG' for R_NTD4 + 5.70801 ∆rG' for R_NTD5 + 5.70801 ∆rG' for R_NTD6 + 5.70801 ∆rG' for R_PYDXPP + 5.70801 ∆rG' for R_PDXPP + 5.70801 ∆rG' for R_UAGCVT + 5.70801 ∆rG' for R_PPC + 5.70801 ∆rG' for R_G3PT + 5.70801 ∆rG' for R_DNMPPA + 5.70801 ∆rG' for R_SADT2 + 5.70801 ∆rG' for R_PGLYCP + 5.70801 ∆rG' for R_RZ5PP + 5.70801 ∆rG' for R_NTD9 + 5.70801 ∆rG' for R_CTPS2 + 5.70801 ∆rG' for R_NTD1 + 5.70801 ∆rG' for R_NTD7 + 5.70801 ∆rG' for R_GMHEPPA + 5.70801 ∆rG' for R_NTD10 + 5.70801 ∆rG' for R_ADSS + 5.70801 ∆rG' for R_ASPCT + 5.70801 ∆rG' for R_KDOPS + 5.70801 ∆rG' for R_KDOPP + 5.70801 ∆rG' for R_GSPMDS + 5.70801 ∆rG' for R_THRS + 5.70801 ∆rG' for R_DDPA + 5.70801 ∆rG' for R_TRE6PP + 5.70801 ∆rG' for R_ACCOAL + 5.70801 ∆rG' for R_UAAGDS + 5.70801 ∆rG' for R_UAMAS + 5.70801 ∆rG' for R_UAMAGS + 5.70801 ∆rG' for R_UGMDDS + 5.70801 ∆rG' for R_DBTS + 5.70801 ∆rG' for R_GART + 5.70801 ∆rG' for R_GLUCYS + 5.70801 ∆rG' for R_BPNT + 5.70801 ∆rG' for R_OCBT + 5.70801 ∆rG' for R_METAT + 5.70801 ∆rG' for R_PDX5PS + 5.70801 ∆rG' for R_PRAGSr + 5.70801 ∆rG' for R_PRFGS + 5.70801 ∆rG' for R_MAN1PT2 + 5.70801 ∆rG' for R_AIRC2 + 5.70801 ∆rG' for R_MI1PP + 5.70801 ∆rG' for R_NTP3 + 5.70801 ∆rG' for R_CBPS + 5.70801 ∆rG' for R_PSP_L + 5.70801 ∆rG' for R_SULabcpp + 5.70801 ∆rG' for R_TSULabcpp + 5.70801 ∆rG' for R_TAURabcpp + 5.70801 ∆rG' for R_THMabcpp + 5.70801 ∆rG' for R_THRabcpp + 5.70801 ∆rG' for R_VALabcpp + 5.70801 ∆rG' for R_XYLabcpp + 5.70801 ∆rG' for R_UDCPDP + 5.70801 ∆rG' for R_DAPabcpp + 5.70801 ∆rG' for R_ARGabcpp + 5.70801 ∆rG' for R_ALAabcpp + 5.70801 ∆rG' for R_ALLabcpp + 5.70801 ∆rG' for R_ARBabcpp + 5.70801 ∆rG' for R_ASPabcpp + 5.70801 ∆rG' for R_DHFS + 5.70801 ∆rG' for R_CHLabcpp + 5.70801 ∆rG' for R_FE2abcpp + 5.70801 ∆rG' for R_CYSabcpp + 5.70801 ∆rG' for R_CYSabc2pp + 5.70801 ∆rG' for R_BUTSO3abcpp + 5.70801 ∆rG' for R_ETHSO3abcpp + 5.70801 ∆rG' for R_PRASCSi + 5.70801 ∆rG' for R_QULNS + 5.70801 ∆rG' for R_ALKP + 5.70801 ∆rG' for R_SULFACabcpp + 5.70801 ∆rG' for R_LIPAabcpp + 5.70801 ∆rG' for R_LIPACabcpp + 5.70801 ∆rG' for R_ISETACabcpp + 5.70801 ∆rG' for R_MSO3abcpp + 5.70801 ∆rG' for R_TDP + 5.70801 ∆rG' for R_3PEPTabcpp + 5.70801 ∆rG' for R_4PEPTabcpp + 5.70801 ∆rG' for R_LEUabcpp + 5.70801 ∆rG' for R_MALTabcpp + 5.70801 ∆rG' for R_MALTHXabcpp + 5.70801 ∆rG' for R_MALTPTabcpp + 5.70801 ∆rG' for R_MALTTRabcpp + 5.70801 ∆rG' for R_MALTTTRabcpp + 5.70801 ∆rG' for R_METabcpp + 5.70801 ∆rG' for R_GGPTRCS + 5.70801 ∆rG' for R_MN6PP + 5.70801 ∆rG' for R_F6PP + 5.70801 ∆rG' for R_ORNabcpp + 11.416 ∆rG' for R_PIuabcpp + 5.70801 ∆rG' for R_METDabcpp + 5.70801 ∆rG' for R_ILEabcpp + 5.70801 ∆rG' for R_PROabcpp + 5.70801 ∆rG' for R_PTRCabcpp + 5.70801 ∆rG' for R_NTD12 + 5.70801 ∆rG' for R_CRNabcpp + 5.70801 ∆rG' for R_CRNDabcpp + 5.70801 ∆rG' for R_RIBabcpp + 5.70801 ∆rG' for R_GLYBabcpp + 5.70801 ∆rG' for R_GLNabcpp + 5.70801 ∆rG' for R_GLUabcpp + 5.70801 ∆rG' for R_HISabcpp + 5.70801 ∆rG' for R_LYSabcpp + 5.70801 ∆rG' for R_HYPOE + 5.70801 ∆rG' for R_GLYC3Pabcpp + 5.70801 ∆rG' for R_SPMDabcpp + 5.70801 ∆rG' for R_ATPM + 5.70801 ∆rG' for R_NADPPPS + 5.70801 ∆rG' for R_NTD3 + 5.70801 ∆rG' for R_NAMNPP + 5.70801 ∆rG' for R_GTPDPDP + 5.70801 ∆rG' for R_GALabcpp + 5.70801 ∆rG' for R_NTP5 + 5.70801 ∆rG' for R_NTD8 + 5.70801 ∆rG' for R_G6PP + 5.70801 ∆rG' for R_GLNS + 5.70801 ∆rG' for R_GTHS + 5.70801 ∆rG' for R_ALAALAr + 5.70801 ∆rG' for R_CYSDabcpp + 5.70801 ∆rG' for R_GLCabcpp + 5.70801 ∆rG' for R_R5PP + 5.70801 ∆rG' for R_SUCOAS + 5.70801 ∆rG' for R_NTP1 + 5.70801 ∆rG' for R_NTP10 + 5.70801 ∆rG' for R_PRAIS + 5.70801 ∆rG' for R_G3PGabcpp + 5.70801 ∆rG' for R_G3PIabcpp + 5.70801 ∆rG' for R_HISTP + 5.70801 ∆rG' for R_G3PSabcpp + 5.70801 ∆rG' for R_NTD11 + 5.70801 ∆rG' for R_DHQS + 5.70801 ∆rG' for R_PG161abcpp + 5.70801 ∆rG' for R_PGP120abcpp + 5.70801 ∆rG' for R_PGP161abcpp + 5.70801 ∆rG' for R_PGP181abcpp + 5.70801 ∆rG' for R_PA120abcpp + 5.70801 ∆rG' for R_PA160abcpp + 5.70801 ∆rG' for R_ALAALAabcpp + 5.70801 ∆rG' for R_G3PEabcpp + 5.70801 ∆rG' for R_G3PCabcpp + 5.70801 ∆rG' for R_PA181abcpp + 5.70801 ∆rG' for R_PROGLYabcpp + 5.70801 ∆rG' for R_GTHRDabcpp + 5.70801 ∆rG' for R_PG160abcpp + 5.70801 ∆rG' for R_PGP140abcpp + 5.70801 ∆rG' for R_2DOXG6PP + 5.70801 ∆rG' for R_K2L4Aabcpp + 5.70801 ∆rG' for R_PGPP120 + 5.70801 ∆rG' for R_COLIPAabcpp + 5.70801 ∆rG' for R_PGPP160 + 5.70801 ∆rG' for R_PGPP180 + 5.70801 ∆rG' for R_PGPP161 + 5.70801 ∆rG' for R_PGPP181 + 5.70801 ∆rG' for R_NTP12 + 5.70801 ∆rG' for R_PE141abcpp + 5.70801 ∆rG' for R_PE160abcpp + 5.70801 ∆rG' for R_PE161abcpp + 5.70801 ∆rG' for R_PG140abcpp + 5.70801 ∆rG' for R_PG141abcpp + 5.70801 ∆rG' for R_PG180abcpp + 5.70801 ∆rG' for R_PG181abcpp + 5.70801 ∆rG' for R_PGP141abcpp + 5.70801 ∆rG' for R_PGP160abcpp + 5.70801 ∆rG' for R_PGP180abcpp + 5.70801 ∆rG' for R_PA140abcpp + 5.70801 ∆rG' for R_PGPP140 + 5.70801 ∆rG' for R_PGPP141 + 5.70801 ∆rG' for R_PG120abcpp + 5.70801 ∆rG' for R_PE140abcpp + 5.70801 ∆rG' for R_PAPA160 + 5.70801 ∆rG' for R_PAPA180 + 5.70801 ∆rG' for R_PAPA181 + 5.70801 ∆rG' for R_PA141abcpp + 5.70801 ∆rG' for R_PA161abcpp + 5.70801 ∆rG' for R_PA180abcpp + 5.70801 ∆rG' for R_PE120abcpp + 5.70801 ∆rG' for R_PE180abcpp + 5.70801 ∆rG' for R_PAPA140 + 5.70801 ∆rG' for R_PAPA141 + 5.70801 ∆rG' for R_PAPA161 + 5.70801 ∆rG' for R_CGLYabcpp + 5.70801 ∆rG' for R_PAPA120 + 5.70801 ∆rG' for R_PE181abcpp + 5.70801 ∆rG' for R_NTP11 + 5.70801 ∆rG' for R_GTHRDabc2pp + 11.416 ∆rG' for R_OMMBLHX3 + 5.70801 ∆rG' for R_UM4PL + 5.70801 ∆rG' for R_2MAHMP + 11.416 ∆rG' for R_OPHHX3 + 5.70801 ∆rG' for R_CRNDCAL2 + 5.70801 ∆rG' for R_CRNCAL2 + 5.70801 ∆rG' for R_UM3PL + 5.70801 ∆rG' for R_FE3abcpp + 5.70801 ∆rG' for R_LIPAabctex + 5.70801 ∆rG' for R_CLIPAabctex + 5.70801 ∆rG' for R_K2L4Aabctex + 5.70801 ∆rG' for R_APG3PAT140 + 5.70801 ∆rG' for R_APG3PAT141 + 5.70801 ∆rG' for R_APG3PAT181 + 5.70801 ∆rG' for R_APH140 + 5.70801 ∆rG' for R_APH160 + 5.70801 ∆rG' for R_CCGS + 5.70801 ∆rG' for R_APG3PAT160 + 5.70801 ∆rG' for R_APG3PAT161 + 5.70801 ∆rG' for R_APG3PAT180 + 5.70801 ∆rG' for R_ACOLIPAabctex + 5.70801 ∆rG' for R_ECA4COLIPAabctex + 5.70801 ∆rG' for R_GNP + 5.70801 ∆rG' for R_ThDPAT + 5.70801 ∆rG' for R_APH141 + 5.70801 ∆rG' for R_G2PP + 5.70801 ∆rG' for R_APH161 + 5.70801 ∆rG' for R_GLYC2Pabcpp + 5.70801 ∆rG' for R_APH180 + 5.70801 ∆rG' for R_APH181 + 5.70801 ∆rG' for R_PIt2rpp + 5.70801 ∆rG' for R_AI2abcpp + 5.70801 ∆rG' for R_E4PP + 5.70801 ∆rG' for R_RU5PP + 5.70801 ∆rG' for R_HPYRP + 5.70801 ∆rG' for R_APG3PAT120 + 5.70801 ∆rG' for R_APH120 + 5.70801 ∆rG' for R_F1PP + 5.70801 ∆rG' for R_O16A4COLIPAabctex + 5.70801 ∆rG' for R_COLIPAabctex + 5.70801 ∆rG' for R_ENLIPAabctex → 5.70801 ∆rG' for R_PYNP2r + 5.70801 ∆rG' for R_DURIPP + 5.70801 ∆rG' for R_PTAr + 5.70801 ∆rG' for R_TMDPP + 5.70801 ∆rG' for R_PUNP1 + 5.70801 ∆rG' for R_PUNP2 + 5.70801 ∆rG' for R_PUNP3 + 5.70801 ∆rG' for R_PUNP5 + 5.70801 ∆rG' for R_PUNP6 + 5.70801 ∆rG' for R_PUNP7 + 5.70801 ∆rG' for R_AGPR + 5.70801 ∆rG' for R_ASAD + 5.70801 ∆rG' for R_PTA2 + 5.70801 ∆rG' for R_GAPD + 5.70801 ∆rG' for R_MLTP3 + 5.70801 ∆rG' for R_MLTP2 + 5.70801 ∆rG' for R_ATPS4rpp + 11.416 ∆rG' for R_MAN6Pt6_2pp + 5.70801 ∆rG' for R_GLYC3Pt6pp + 5.70801 ∆rG' for R_PPK + 5.70801 ∆rG' for R_PUNP4 + 5.70801 ∆rG' for R_MLTP1 + 11.416 ∆rG' for R_G6Pt6_2pp + 5.70801 ∆rG' for R_OXAMTC + 11.416 ∆rG' for R_F6Pt6_2pp + 11.416 ∆rG' for R_GAM6Pt6_2pp + 5.70801 ∆rG' for R_PItpp  (cytosol)

4382. log reactant concentration of M_nadph_c (V_LC_nadph_c)
   5.70801 ∆rG' for R_ICDHyr + 5.70801 ∆rG' for R_ALDD2y + 5.70801 ∆rG' for R_KARA1 + 5.70801 ∆rG' for R_AGPR + 5.70801 ∆rG' for R_BETALDHy + 5.70801 ∆rG' for R_G3PD2 + 5.70801 ∆rG' for R_ASAD + 5.70801 ∆rG' for R_GND + 5.70801 ∆rG' for R_G6PDH2r + 5.70801 ∆rG' for R_ME2 + 5.70801 ∆rG' for R_HSDy + 5.70801 ∆rG' for R_SSALy + 5.70801 ∆rG' for R_THD2pp + 5.70801 ∆rG' for R_MTHFD + 5.70801 ∆rG' for R_GGGABADr + 5.70801 ∆rG' for R_GLUDy + 5.70801 ∆rG' for R_ALDD3y + 5.70801 ∆rG' for R_ATHRDHr + 5.70801 ∆rG' for R_LSERDHr + 5.70801 ∆rG' for R_DSERDHr + 5.70801 ∆rG' for R_PCNO + 5.70801 ∆rG' for R_QUINDHyi → 5.70801 ∆rG' for R_SHK3Dr + 5.70801 ∆rG' for R_G5SD + 5.70801 ∆rG' for R_APRAUR + 5.70801 ∆rG' for R_GTHOr + 5.70801 ∆rG' for R_KARA2 + 5.70801 ∆rG' for R_GOFUCR + 5.70801 ∆rG' for R_DXPRIi + 5.70801 ∆rG' for R_DKGLCNR2y + 5.70801 ∆rG' for R_2DGULRy + 5.70801 ∆rG' for R_TDPDRR + 5.70801 ∆rG' for R_UAPGR + 5.70801 ∆rG' for R_IDOND2 + 5.70801 ∆rG' for R_HPYRRy + 5.70801 ∆rG' for R_DHDPRy + 5.70801 ∆rG' for R_DKGLCNR1 + 5.70801 ∆rG' for R_NADTRHD + 5.70801 ∆rG' for R_FMNRx2 + 5.70801 ∆rG' for R_P5CR + 5.70801 ∆rG' for R_GMPR + 17.124 ∆rG' for R_SULR + 5.70801 ∆rG' for R_FLVR + 5.70801 ∆rG' for R_NADPHQR2 + 5.70801 ∆rG' for R_NADPHQR3 + 5.70801 ∆rG' for R_NADPHQR4 + 5.70801 ∆rG' for R_PPDOy + 5.70801 ∆rG' for R_GLYCLTDy + 5.70801 ∆rG' for R_DHFR + 5.70801 ∆rG' for R_GLUSy + 5.70801 ∆rG' for R_DPR + 5.70801 ∆rG' for R_ALR2 + 5.70801 ∆rG' for R_LALDO3 + 5.70801 ∆rG' for R_FADRx2 + 5.70801 ∆rG' for R_DHMPTR + 5.70801 ∆rG' for R_MSAR + 5.70801 ∆rG' for R_2DGULRGy + 5.70801 ∆rG' for R_OMPHHXy + 5.70801 ∆rG' for R_13PPDH2 + 5.70801 ∆rG' for R_DHPTDNR + 5.70801 ∆rG' for R_5DGLCNR + 5.70801 ∆rG' for R_TYRL + 5.70801 ∆rG' for R_LCARSyi + 5.70801 ∆rG' for R_OMMBLHXy + 5.70801 ∆rG' for R_OPHHXy + 5.70801 ∆rG' for R_PACCOAE  (cytosol)

4383. log reactant concentration of M_nadp_c (V_LC_nadp_c)
   5.70801 ∆rG' for R_SHK3Dr + 5.70801 ∆rG' for R_G5SD + 5.70801 ∆rG' for R_APRAUR + 5.70801 ∆rG' for R_GTHOr + 5.70801 ∆rG' for R_KARA2 + 5.70801 ∆rG' for R_NADK + 5.70801 ∆rG' for R_GOFUCR + 5.70801 ∆rG' for R_DXPRIi + 5.70801 ∆rG' for R_DKGLCNR2y + 5.70801 ∆rG' for R_2DGULRy + 5.70801 ∆rG' for R_TDPDRR + 5.70801 ∆rG' for R_UAPGR + 5.70801 ∆rG' for R_IDOND2 + 5.70801 ∆rG' for R_HPYRRy + 5.70801 ∆rG' for R_DHDPRy + 5.70801 ∆rG' for R_DKGLCNR1 + 5.70801 ∆rG' for R_NADTRHD + 5.70801 ∆rG' for R_FMNRx2 + 5.70801 ∆rG' for R_P5CR + 5.70801 ∆rG' for R_GMPR + 17.124 ∆rG' for R_SULR + 5.70801 ∆rG' for R_FLVR + 5.70801 ∆rG' for R_NADPHQR2 + 5.70801 ∆rG' for R_NADPHQR3 + 5.70801 ∆rG' for R_NADPHQR4 + 5.70801 ∆rG' for R_PPDOy + 5.70801 ∆rG' for R_GLYCLTDy + 5.70801 ∆rG' for R_DHFR + 5.70801 ∆rG' for R_GLUSy + 5.70801 ∆rG' for R_DPR + 5.70801 ∆rG' for R_ALR2 + 5.70801 ∆rG' for R_LALDO3 + 5.70801 ∆rG' for R_FADRx2 + 5.70801 ∆rG' for R_DHMPTR + 5.70801 ∆rG' for R_MSAR + 5.70801 ∆rG' for R_2DGULRGy + 5.70801 ∆rG' for R_OMPHHXy + 5.70801 ∆rG' for R_13PPDH2 + 5.70801 ∆rG' for R_DHPTDNR + 5.70801 ∆rG' for R_5DGLCNR + 5.70801 ∆rG' for R_TYRL + 5.70801 ∆rG' for R_LCARSyi + 5.70801 ∆rG' for R_OMMBLHXy + 5.70801 ∆rG' for R_OPHHXy + 5.70801 ∆rG' for R_PACCOAE → 5.70801 ∆rG' for R_ICDHyr + 5.70801 ∆rG' for R_ALDD2y + 5.70801 ∆rG' for R_KARA1 + 5.70801 ∆rG' for R_AGPR + 5.70801 ∆rG' for R_BETALDHy + 5.70801 ∆rG' for R_G3PD2 + 5.70801 ∆rG' for R_ASAD + 5.70801 ∆rG' for R_GND + 5.70801 ∆rG' for R_G6PDH2r + 5.70801 ∆rG' for R_ME2 + 5.70801 ∆rG' for R_HSDy + 5.70801 ∆rG' for R_SSALy + 5.70801 ∆rG' for R_THD2pp + 5.70801 ∆rG' for R_MTHFD + 5.70801 ∆rG' for R_GGGABADr + 5.70801 ∆rG' for R_GLUDy + 5.70801 ∆rG' for R_NADPPPS + 5.70801 ∆rG' for R_ALDD3y + 5.70801 ∆rG' for R_ATHRDHr + 5.70801 ∆rG' for R_LSERDHr + 5.70801 ∆rG' for R_DSERDHr + 5.70801 ∆rG' for R_PCNO + 5.70801 ∆rG' for R_QUINDHyi  (cytosol)

4384. log reactant concentration of M_acg5p_c (V_LC_acg5p_c)
   5.70801 ∆rG' for R_AGPR + 5.70801 ∆rG' for R_ACGK →  (cytosol)

4385. log reactant concentration of M_ac_c (V_LC_ac_c)
   5.70801 ∆rG' for R_POX + 5.70801 ∆rG' for R_ALDD2y + 5.70801 ∆rG' for R_CITL + 5.70801 ∆rG' for R_ACACCT + 5.70801 ∆rG' for R_BUTCT + 5.70801 ∆rG' for R_ACODA + 5.70801 ∆rG' for R_AGDC + 5.70801 ∆rG' for R_UHGADA + 5.70801 ∆rG' for R_CYSS + 5.70801 ∆rG' for R_ACt2rpp + 5.70801 ∆rG' for R_HXCT + 5.70801 ∆rG' for R_ACOXT → 5.70801 ∆rG' for R_ACS + 5.70801 ∆rG' for R_ACKr  (cytosol)

4386. log reactant concentration of M_adp_c (V_LC_adp_c)
   5.70801 ∆rG' for R_NDPK5 + 5.70801 ∆rG' for R_NDPK6 + 5.70801 ∆rG' for R_NDPK8 + 5.70801 ∆rG' for R_PPCK + 5.70801 ∆rG' for R_RBFK + 5.70801 ∆rG' for R_XYLK + 5.70801 ∆rG' for R_RBK + 5.70801 ∆rG' for R_GLYK + 5.70801 ∆rG' for R_PFK_3 + 5.70801 ∆rG' for R_ACKr + 5.70801 ∆rG' for R_TDSK + 5.70801 ∆rG' for R_PGK + 5.70801 ∆rG' for R_URIK1 + 5.70801 ∆rG' for R_CYTDK1 + 5.70801 ∆rG' for R_TMDK1 + 5.70801 ∆rG' for R_ADK4 + 5.70801 ∆rG' for R_INSK + 5.70801 ∆rG' for R_PYDXNK + 5.70801 ∆rG' for R_HEX4 + 5.70801 ∆rG' for R_HMPK1 + 5.70801 ∆rG' for R_ACCOAC + 5.70801 ∆rG' for R_NADK + 5.70801 ∆rG' for R_RBK_L1 + 5.70801 ∆rG' for R_CDPMEK + 5.70801 ∆rG' for R_DDGLK + 5.70801 ∆rG' for R_PYDXK + 5.70801 ∆rG' for R_HEX7 + 5.70801 ∆rG' for R_PFK_2 + 5.70801 ∆rG' for R_UMPK + 5.70801 ∆rG' for R_DURIK1 + 5.70801 ∆rG' for R_CTPS2 + 5.70801 ∆rG' for R_NDPK7 + 11.416 ∆rG' for R_ADK1 + 5.70801 ∆rG' for R_NDPK2 + 5.70801 ∆rG' for R_NDPK3 + 5.70801 ∆rG' for R_NDPK4 + 5.70801 ∆rG' for R_PNTK + 5.70801 ∆rG' for R_DPCOAK + 5.70801 ∆rG' for R_HETZK + 5.70801 ∆rG' for R_HSK + 5.70801 ∆rG' for R_GSPMDS + 5.70801 ∆rG' for R_DGK1 + 5.70801 ∆rG' for R_DTMPK + 5.70801 ∆rG' for R_NDPK1 + 5.70801 ∆rG' for R_FRUK + 5.70801 ∆rG' for R_FCLK + 5.70801 ∆rG' for R_GSNK + 5.70801 ∆rG' for R_ACCOAL + 5.70801 ∆rG' for R_UAAGDS + 5.70801 ∆rG' for R_UAMAS + 5.70801 ∆rG' for R_UAMAGS + 5.70801 ∆rG' for R_UGMDDS + 5.70801 ∆rG' for R_DBTS + 5.70801 ∆rG' for R_AMANK + 5.70801 ∆rG' for R_GART + 5.70801 ∆rG' for R_GLUCYS + 5.70801 ∆rG' for R_ASPK + 5.70801 ∆rG' for R_TMPK + 5.70801 ∆rG' for R_DXYLK + 5.70801 ∆rG' for R_GLYCK2 + 5.70801 ∆rG' for R_CBMKr + 5.70801 ∆rG' for R_PRAGSr + 5.70801 ∆rG' for R_PRFGS + 11.416 ∆rG' for R_AP4AH + 5.70801 ∆rG' for R_AP5AH + 5.70801 ∆rG' for R_AIRC2 + 5.70801 ∆rG' for R_HEX1 + 11.416 ∆rG' for R_CBPS + 5.70801 ∆rG' for R_GLU5K + 5.70801 ∆rG' for R_TMK + 5.70801 ∆rG' for R_PMPK + 5.70801 ∆rG' for R_ADK3 + 5.70801 ∆rG' for R_ADSK + 5.70801 ∆rG' for R_SULabcpp + 5.70801 ∆rG' for R_TSULabcpp + 5.70801 ∆rG' for R_DDGALK + 5.70801 ∆rG' for R_TAURabcpp + 5.70801 ∆rG' for R_THMabcpp + 5.70801 ∆rG' for R_THRabcpp + 5.70801 ∆rG' for R_VALabcpp + 5.70801 ∆rG' for R_XYLabcpp + 5.70801 ∆rG' for R_GMHEPK + 5.70801 ∆rG' for R_CYTK1 + 5.70801 ∆rG' for R_DAPabcpp + 5.70801 ∆rG' for R_ARGabcpp + 5.70801 ∆rG' for R_ALAabcpp + 5.70801 ∆rG' for R_ALLabcpp + 5.70801 ∆rG' for R_ARBabcpp + 5.70801 ∆rG' for R_CYTK2 + 5.70801 ∆rG' for R_ASPabcpp + 5.70801 ∆rG' for R_GK1 + 5.70801 ∆rG' for R_DHFS + 5.70801 ∆rG' for R_CHLabcpp + 5.70801 ∆rG' for R_FE2abcpp + 5.70801 ∆rG' for R_CYSabcpp + 5.70801 ∆rG' for R_ACGAMK + 5.70801 ∆rG' for R_CYSabc2pp + 5.70801 ∆rG' for R_BUTSO3abcpp + 5.70801 ∆rG' for R_ETHSO3abcpp + 5.70801 ∆rG' for R_PRASCSi + 5.70801 ∆rG' for R_FRULYSK + 5.70801 ∆rG' for R_SULFACabcpp + 5.70801 ∆rG' for R_LIPAabcpp + 5.70801 ∆rG' for R_LIPACabcpp + 5.70801 ∆rG' for R_HEPT4 + 5.70801 ∆rG' for R_ISETACabcpp + 5.70801 ∆rG' for R_MSO3abcpp + 5.70801 ∆rG' for R_3PEPTabcpp + 5.70801 ∆rG' for R_4PEPTabcpp + 5.70801 ∆rG' for R_R1PK + 5.70801 ∆rG' for R_R15BPK + 5.70801 ∆rG' for R_LEUabcpp + 5.70801 ∆rG' for R_MALTabcpp + 5.70801 ∆rG' for R_MALTHXabcpp + 5.70801 ∆rG' for R_MALTPTabcpp + 5.70801 ∆rG' for R_MALTTRabcpp + 5.70801 ∆rG' for R_MALTTTRabcpp + 5.70801 ∆rG' for R_METabcpp + 5.70801 ∆rG' for R_GGPTRCS + 5.70801 ∆rG' for R_3KGK + 5.70801 ∆rG' for R_ORNabcpp + 5.70801 ∆rG' for R_PIuabcpp + 5.70801 ∆rG' for R_METDabcpp + 5.70801 ∆rG' for R_ILEabcpp + 5.70801 ∆rG' for R_PROabcpp + 5.70801 ∆rG' for R_PTRCabcpp + 5.70801 ∆rG' for R_CRNabcpp + 5.70801 ∆rG' for R_CRNDabcpp + 5.70801 ∆rG' for R_ALLK + 5.70801 ∆rG' for R_RIBabcpp + 5.70801 ∆rG' for R_GLYBabcpp + 5.70801 ∆rG' for R_GLNabcpp + 5.70801 ∆rG' for R_GLUabcpp + 5.70801 ∆rG' for R_HISabcpp + 5.70801 ∆rG' for R_ACGK + 5.70801 ∆rG' for R_LYSabcpp + 5.70801 ∆rG' for R_GNK + 5.70801 ∆rG' for R_RMK + 5.70801 ∆rG' for R_GLYC3Pabcpp + 5.70801 ∆rG' for R_SPMDabcpp + 5.70801 ∆rG' for R_ATPM + 5.70801 ∆rG' for R_NAMNPP + 5.70801 ∆rG' for R_GALabcpp + 5.70801 ∆rG' for R_ANHMK + 5.70801 ∆rG' for R_SHKK + 5.70801 ∆rG' for R_PPK + 5.70801 ∆rG' for R_DADK + 5.70801 ∆rG' for R_GLNS + 5.70801 ∆rG' for R_GTHS + 5.70801 ∆rG' for R_HEPT1 + 5.70801 ∆rG' for R_HEPT2 + 5.70801 ∆rG' for R_ALAALAr + 5.70801 ∆rG' for R_CYSDabcpp + 5.70801 ∆rG' for R_ADNK1 + 5.70801 ∆rG' for R_GLCabcpp + 5.70801 ∆rG' for R_HEPK1 + 5.70801 ∆rG' for R_HEPT3 + 5.70801 ∆rG' for R_HEPK2 + 5.70801 ∆rG' for R_SUCOAS + 5.70801 ∆rG' for R_NTP1 + 5.70801 ∆rG' for R_PRAIS + 5.70801 ∆rG' for R_GALKr + 5.70801 ∆rG' for R_G3PGabcpp + 5.70801 ∆rG' for R_G3PIabcpp + 5.70801 ∆rG' for R_G3PSabcpp + 5.70801 ∆rG' for R_PG161abcpp + 5.70801 ∆rG' for R_PGP120abcpp + 5.70801 ∆rG' for R_PGP161abcpp + 5.70801 ∆rG' for R_PGP181abcpp + 5.70801 ∆rG' for R_PA120abcpp + 5.70801 ∆rG' for R_PA160abcpp + 5.70801 ∆rG' for R_ALAALAabcpp + 5.70801 ∆rG' for R_G3PEabcpp + 5.70801 ∆rG' for R_G3PCabcpp + 5.70801 ∆rG' for R_PA181abcpp + 5.70801 ∆rG' for R_PROGLYabcpp + 5.70801 ∆rG' for R_GTHRDabcpp + 5.70801 ∆rG' for R_PG160abcpp + 5.70801 ∆rG' for R_PGP140abcpp + 5.70801 ∆rG' for R_PFK + 5.70801 ∆rG' for R_GLYCK + 5.70801 ∆rG' for R_PYDAMK + 5.70801 ∆rG' for R_K2L4Aabcpp + 5.70801 ∆rG' for R_DAGK120 + 5.70801 ∆rG' for R_COLIPAabcpp + 5.70801 ∆rG' for R_PE141abcpp + 5.70801 ∆rG' for R_PE160abcpp + 5.70801 ∆rG' for R_PE161abcpp + 5.70801 ∆rG' for R_PG140abcpp + 5.70801 ∆rG' for R_PG141abcpp + 5.70801 ∆rG' for R_PG180abcpp + 5.70801 ∆rG' for R_PG181abcpp + 5.70801 ∆rG' for R_PGP141abcpp + 5.70801 ∆rG' for R_PGP160abcpp + 5.70801 ∆rG' for R_PGP180abcpp + 5.70801 ∆rG' for R_PA140abcpp + 5.70801 ∆rG' for R_PG120abcpp + 5.70801 ∆rG' for R_PE140abcpp + 5.70801 ∆rG' for R_PA141abcpp + 5.70801 ∆rG' for R_DAGK140 + 5.70801 ∆rG' for R_DAGK160 + 5.70801 ∆rG' for R_DAGK141 + 5.70801 ∆rG' for R_DAGK161 + 5.70801 ∆rG' for R_PA161abcpp + 5.70801 ∆rG' for R_PA180abcpp + 5.70801 ∆rG' for R_PE120abcpp + 5.70801 ∆rG' for R_PE180abcpp + 5.70801 ∆rG' for R_CGLYabcpp + 5.70801 ∆rG' for R_DAGK180 + 5.70801 ∆rG' for R_DAGK181 + 5.70801 ∆rG' for R_PE181abcpp + 5.70801 ∆rG' for R_GTHRDabc2pp + 11.416 ∆rG' for R_OMMBLHX3 + 5.70801 ∆rG' for R_UM4PL + 11.416 ∆rG' for R_OPHHX3 + 5.70801 ∆rG' for R_CRNDCAL2 + 5.70801 ∆rG' for R_CRNCAL2 + 5.70801 ∆rG' for R_UM3PL + 5.70801 ∆rG' for R_FE3abcpp + 5.70801 ∆rG' for R_LIPAabctex + 5.70801 ∆rG' for R_XYLK2 + 5.70801 ∆rG' for R_CLIPAabctex + 5.70801 ∆rG' for R_K2L4Aabctex + 5.70801 ∆rG' for R_CCGS + 5.70801 ∆rG' for R_ACOLIPAabctex + 5.70801 ∆rG' for R_ECA4COLIPAabctex + 5.70801 ∆rG' for R_GLYC2Pabcpp + 5.70801 ∆rG' for R_AI2abcpp + 5.70801 ∆rG' for R_4HTHRK + 5.70801 ∆rG' for R_O16A4COLIPAabctex + 5.70801 ∆rG' for R_COLIPAabctex + 5.70801 ∆rG' for R_ENLIPAabctex → 5.70801 ∆rG' for R_PYK + 5.70801 ∆rG' for R_PPAKr + 5.70801 ∆rG' for R_ATPS4rpp + 5.70801 ∆rG' for R_ThDPAT  (cytosol)

4387. log reactant concentration of M_atp_c (V_LC_atp_c)
   5.70801 ∆rG' for R_PYK + 5.70801 ∆rG' for R_AP5AH + 5.70801 ∆rG' for R_PPAKr + 5.70801 ∆rG' for R_ATPS4rpp → 5.70801 ∆rG' for R_NDPK5 + 5.70801 ∆rG' for R_NDPK6 + 5.70801 ∆rG' for R_NDPK8 + 5.70801 ∆rG' for R_ACS + 5.70801 ∆rG' for R_PPCK + 5.70801 ∆rG' for R_RBFK + 5.70801 ∆rG' for R_XYLK + 5.70801 ∆rG' for R_RBK + 5.70801 ∆rG' for R_GLYK + 5.70801 ∆rG' for R_GLGC + 5.70801 ∆rG' for R_PFK_3 + 5.70801 ∆rG' for R_ACKr + 5.70801 ∆rG' for R_PPS + 5.70801 ∆rG' for R_TDSK + 5.70801 ∆rG' for R_PGK + 5.70801 ∆rG' for R_URIK1 + 5.70801 ∆rG' for R_CYTDK1 + 5.70801 ∆rG' for R_TMDK1 + 5.70801 ∆rG' for R_INSK + 5.70801 ∆rG' for R_FMNAT + 5.70801 ∆rG' for R_PYDXNK + 5.70801 ∆rG' for R_HEX4 + 5.70801 ∆rG' for R_NMNAT + 5.70801 ∆rG' for R_HMPK1 + 5.70801 ∆rG' for R_ACCOAC + 5.70801 ∆rG' for R_NADK + 5.70801 ∆rG' for R_RBK_L1 + 5.70801 ∆rG' for R_ARGSS + 5.70801 ∆rG' for R_CDPMEK + 5.70801 ∆rG' for R_DDGLK + 5.70801 ∆rG' for R_PYDXK + 5.70801 ∆rG' for R_HPPK2 + 5.70801 ∆rG' for R_PTPATi + 5.70801 ∆rG' for R_HEX7 + 5.70801 ∆rG' for R_SADT2 + 5.70801 ∆rG' for R_PFK_2 + 5.70801 ∆rG' for R_UMPK + 5.70801 ∆rG' for R_DURIK1 + 5.70801 ∆rG' for R_CTPS2 + 5.70801 ∆rG' for R_NDPK7 + 5.70801 ∆rG' for R_GMHEPAT + 5.70801 ∆rG' for R_GTPDPK + 5.70801 ∆rG' for R_ADK1 + 5.70801 ∆rG' for R_NDPK2 + 5.70801 ∆rG' for R_NDPK3 + 5.70801 ∆rG' for R_NDPK4 + 5.70801 ∆rG' for R_PNTK + 5.70801 ∆rG' for R_DPCOAK + 5.70801 ∆rG' for R_HETZK + 5.70801 ∆rG' for R_ASNS2 + 5.70801 ∆rG' for R_HSK + 5.70801 ∆rG' for R_GSPMDS + 5.70801 ∆rG' for R_DGK1 + 5.70801 ∆rG' for R_DTMPK + 5.70801 ∆rG' for R_NDPK1 + 5.70801 ∆rG' for R_FRUK + 5.70801 ∆rG' for R_FCLK + 5.70801 ∆rG' for R_GMPS2 + 5.70801 ∆rG' for R_GSNK + 5.70801 ∆rG' for R_ACCOAL + 5.70801 ∆rG' for R_UAAGDS + 5.70801 ∆rG' for R_UAMAS + 5.70801 ∆rG' for R_UAMAGS + 5.70801 ∆rG' for R_NTPP6 + 5.70801 ∆rG' for R_UGMDDS + 5.70801 ∆rG' for R_DBTS + 5.70801 ∆rG' for R_AMANK + 5.70801 ∆rG' for R_ATPPRT + 5.70801 ∆rG' for R_GART + 5.70801 ∆rG' for R_PRPPS + 5.70801 ∆rG' for R_GLUCYS + 5.70801 ∆rG' for R_NADS1 + 5.70801 ∆rG' for R_ASPK + 5.70801 ∆rG' for R_METAT + 5.70801 ∆rG' for R_TMPK + 5.70801 ∆rG' for R_DXYLK + 5.70801 ∆rG' for R_GLYCK2 + 5.70801 ∆rG' for R_CBMKr + 5.70801 ∆rG' for R_PRAGSr + 5.70801 ∆rG' for R_PRFGS + 5.70801 ∆rG' for R_NNATr + 5.70801 ∆rG' for R_ADNCYC + 5.70801 ∆rG' for R_AIRC2 + 5.70801 ∆rG' for R_HEX1 + 11.416 ∆rG' for R_CBPS + 5.70801 ∆rG' for R_GLU5K + 5.70801 ∆rG' for R_TMK + 5.70801 ∆rG' for R_GMPS + 5.70801 ∆rG' for R_SERASr + 5.70801 ∆rG' for R_PMPK + 5.70801 ∆rG' for R_ADSK + 5.70801 ∆rG' for R_SULabcpp + 5.70801 ∆rG' for R_TSULabcpp + 5.70801 ∆rG' for R_DDGALK + 5.70801 ∆rG' for R_TAURabcpp + 5.70801 ∆rG' for R_PACCOAL + 5.70801 ∆rG' for R_FACOAL160t2pp + 5.70801 ∆rG' for R_FACOAL180t2pp + 5.70801 ∆rG' for R_THMabcpp + 5.70801 ∆rG' for R_THRabcpp + 5.70801 ∆rG' for R_VALabcpp + 5.70801 ∆rG' for R_XYLabcpp + 5.70801 ∆rG' for R_GMHEPK + 5.70801 ∆rG' for R_CYTK1 + 5.70801 ∆rG' for R_DAPabcpp + 5.70801 ∆rG' for R_ARGabcpp + 5.70801 ∆rG' for R_ALAabcpp + 5.70801 ∆rG' for R_ALLabcpp + 5.70801 ∆rG' for R_ARBabcpp + 5.70801 ∆rG' for R_CYTK2 + 5.70801 ∆rG' for R_ASPabcpp + 5.70801 ∆rG' for R_GK1 + 5.70801 ∆rG' for R_DHFS + 5.70801 ∆rG' for R_CHLabcpp + 5.70801 ∆rG' for R_FE2abcpp + 5.70801 ∆rG' for R_CYSabcpp + 5.70801 ∆rG' for R_ACGAMK + 5.70801 ∆rG' for R_CYSabc2pp + 5.70801 ∆rG' for R_BUTSO3abcpp + 5.70801 ∆rG' for R_ETHSO3abcpp + 5.70801 ∆rG' for R_PRASCSi + 5.70801 ∆rG' for R_FRULYSK + 5.70801 ∆rG' for R_SULFACabcpp + 5.70801 ∆rG' for R_LIPAabcpp + 5.70801 ∆rG' for R_LIPACabcpp + 5.70801 ∆rG' for R_ISETACabcpp + 5.70801 ∆rG' for R_MSO3abcpp + 5.70801 ∆rG' for R_3PEPTabcpp + 5.70801 ∆rG' for R_4PEPTabcpp + 5.70801 ∆rG' for R_R1PK + 5.70801 ∆rG' for R_R15BPK + 5.70801 ∆rG' for R_LEUabcpp + 5.70801 ∆rG' for R_MALTabcpp + 5.70801 ∆rG' for R_MALTHXabcpp + 5.70801 ∆rG' for R_MALTPTabcpp + 5.70801 ∆rG' for R_MALTTRabcpp + 5.70801 ∆rG' for R_MALTTTRabcpp + 5.70801 ∆rG' for R_FACOAL80t2pp + 5.70801 ∆rG' for R_METabcpp + 5.70801 ∆rG' for R_GGPTRCS + 5.70801 ∆rG' for R_ATPHs + 5.70801 ∆rG' for R_3KGK + 5.70801 ∆rG' for R_ORNabcpp + 5.70801 ∆rG' for R_PIuabcpp + 5.70801 ∆rG' for R_METDabcpp + 5.70801 ∆rG' for R_FACOAL60t2pp + 5.70801 ∆rG' for R_ILEabcpp + 5.70801 ∆rG' for R_PROabcpp + 5.70801 ∆rG' for R_PTRCabcpp + 5.70801 ∆rG' for R_GDPDPK + 5.70801 ∆rG' for R_CRNabcpp + 5.70801 ∆rG' for R_CRNDabcpp + 5.70801 ∆rG' for R_ALLK + 5.70801 ∆rG' for R_FACOAL100t2pp + 5.70801 ∆rG' for R_RIBabcpp + 5.70801 ∆rG' for R_FACOAL120t2pp + 5.70801 ∆rG' for R_FACOAL140t2pp + 5.70801 ∆rG' for R_GLYBabcpp + 5.70801 ∆rG' for R_GLNabcpp + 5.70801 ∆rG' for R_GLUabcpp + 5.70801 ∆rG' for R_HISabcpp + 5.70801 ∆rG' for R_ACGK + 5.70801 ∆rG' for R_LYSabcpp + 5.70801 ∆rG' for R_GNK + 5.70801 ∆rG' for R_RMK + 5.70801 ∆rG' for R_GLYC3Pabcpp + 5.70801 ∆rG' for R_SPMDabcpp + 5.70801 ∆rG' for R_ATPM + 5.70801 ∆rG' for R_NAMNPP + 5.70801 ∆rG' for R_GALabcpp + 5.70801 ∆rG' for R_ANHMK + 5.70801 ∆rG' for R_SHKK + 5.70801 ∆rG' for R_PPK + 5.70801 ∆rG' for R_DADK + 5.70801 ∆rG' for R_GLNS + 5.70801 ∆rG' for R_GTHS + 5.70801 ∆rG' for R_ALAALAr + 5.70801 ∆rG' for R_CYSDabcpp + 5.70801 ∆rG' for R_ADNK1 + 5.70801 ∆rG' for R_GLCabcpp + 5.70801 ∆rG' for R_HEPK1 + 5.70801 ∆rG' for R_HEPK2 + 5.70801 ∆rG' for R_SUCOAS + 5.70801 ∆rG' for R_SUCBZL + 5.70801 ∆rG' for R_NTP1 + 5.70801 ∆rG' for R_PRAIS + 5.70801 ∆rG' for R_GALKr + 5.70801 ∆rG' for R_2AGPEAT160 + 5.70801 ∆rG' for R_PANTS + 5.70801 ∆rG' for R_G3PGabcpp + 5.70801 ∆rG' for R_G3PIabcpp + 5.70801 ∆rG' for R_G3PSabcpp + 5.70801 ∆rG' for R_FACOAL181t2pp + 5.70801 ∆rG' for R_2AGPGAT180 + 5.70801 ∆rG' for R_2AGPGAT181 + 5.70801 ∆rG' for R_2AGPEAT140 + 5.70801 ∆rG' for R_2AGPEAT120 + 5.70801 ∆rG' for R_2AGPEAT161 + 5.70801 ∆rG' for R_2AGPEAT141 + 5.70801 ∆rG' for R_2AGPGAT160 + 5.70801 ∆rG' for R_2AGPGAT141 + 5.70801 ∆rG' for R_PG161abcpp + 5.70801 ∆rG' for R_PGP120abcpp + 5.70801 ∆rG' for R_PGP161abcpp + 5.70801 ∆rG' for R_PGP181abcpp + 5.70801 ∆rG' for R_PA120abcpp + 5.70801 ∆rG' for R_2AGPGAT120 + 5.70801 ∆rG' for R_2AGPEAT180 + 5.70801 ∆rG' for R_2AGPEAT181 + 5.70801 ∆rG' for R_2AGPGAT140 + 5.70801 ∆rG' for R_FACOAL141t2pp + 5.70801 ∆rG' for R_FACOAL161t2pp + 5.70801 ∆rG' for R_PA160abcpp + 5.70801 ∆rG' for R_ALAALAabcpp + 5.70801 ∆rG' for R_G3PEabcpp + 5.70801 ∆rG' for R_G3PCabcpp + 5.70801 ∆rG' for R_2AGPGAT161 + 5.70801 ∆rG' for R_PA181abcpp + 5.70801 ∆rG' for R_PROGLYabcpp + 5.70801 ∆rG' for R_GTHRDabcpp + 5.70801 ∆rG' for R_PG160abcpp + 5.70801 ∆rG' for R_PGP140abcpp + 5.70801 ∆rG' for R_TPRDCOAS + 5.70801 ∆rG' for R_DHBS + 5.70801 ∆rG' for R_PFK + 5.70801 ∆rG' for R_GLYCK + 5.70801 ∆rG' for R_PYDAMK + 5.70801 ∆rG' for R_K2L4Aabcpp + 5.70801 ∆rG' for R_DAGK120 + 5.70801 ∆rG' for R_COLIPAabcpp + 5.70801 ∆rG' for R_ASNS1 + 5.70801 ∆rG' for R_PE141abcpp + 5.70801 ∆rG' for R_PE160abcpp + 5.70801 ∆rG' for R_PE161abcpp + 5.70801 ∆rG' for R_PG140abcpp + 5.70801 ∆rG' for R_PG141abcpp + 5.70801 ∆rG' for R_PG180abcpp + 5.70801 ∆rG' for R_PG181abcpp + 5.70801 ∆rG' for R_PGP141abcpp + 5.70801 ∆rG' for R_PGP160abcpp + 5.70801 ∆rG' for R_PGP180abcpp + 5.70801 ∆rG' for R_PA140abcpp + 5.70801 ∆rG' for R_PG120abcpp + 5.70801 ∆rG' for R_PE140abcpp + 5.70801 ∆rG' for R_PA141abcpp + 5.70801 ∆rG' for R_DAGK140 + 5.70801 ∆rG' for R_DAGK160 + 5.70801 ∆rG' for R_DAGK141 + 5.70801 ∆rG' for R_DAGK161 + 5.70801 ∆rG' for R_PA161abcpp + 5.70801 ∆rG' for R_PA180abcpp + 5.70801 ∆rG' for R_PE120abcpp + 5.70801 ∆rG' for R_PE180abcpp + 5.70801 ∆rG' for R_CGLYabcpp + 5.70801 ∆rG' for R_DAGK180 + 5.70801 ∆rG' for R_DAGK181 + 5.70801 ∆rG' for R_PE181abcpp + 5.70801 ∆rG' for R_GTHRDabc2pp + 11.416 ∆rG' for R_OMMBLHX3 + 5.70801 ∆rG' for R_UM4PL + 11.416 ∆rG' for R_OPHHX3 + 5.70801 ∆rG' for R_CRNDCAL2 + 5.70801 ∆rG' for R_CRNCAL2 + 5.70801 ∆rG' for R_UM3PL + 5.70801 ∆rG' for R_FE3abcpp + 5.70801 ∆rG' for R_LIPAabctex + 5.70801 ∆rG' for R_XYLK2 + 5.70801 ∆rG' for R_CLIPAabctex + 5.70801 ∆rG' for R_K2L4Aabctex + 5.70801 ∆rG' for R_CCGS + 5.70801 ∆rG' for R_LIPATPT + 5.70801 ∆rG' for R_ACOLIPAabctex + 5.70801 ∆rG' for R_ECA4COLIPAabctex + 11.416 ∆rG' for R_AP4AS + 5.70801 ∆rG' for R_GLYC2Pabcpp + 5.70801 ∆rG' for R_AI2abcpp + 5.70801 ∆rG' for R_4HTHRK + 5.70801 ∆rG' for R_O16A4COLIPAabctex + 5.70801 ∆rG' for R_COLIPAabctex + 5.70801 ∆rG' for R_ENLIPAabctex  (cytosol)

4388. log reactant concentration of M_ppi_c (V_LC_ppi_c)
   5.70801 ∆rG' for R_XPPT + 5.70801 ∆rG' for R_HXPRT + 5.70801 ∆rG' for R_ACS + 5.70801 ∆rG' for R_GLGC + 5.70801 ∆rG' for R_ANPRT + 5.70801 ∆rG' for R_DMATT + 5.70801 ∆rG' for R_GRTT + 45.6641 ∆rG' for R_UDCPDPS + 5.70801 ∆rG' for R_TMPPP + 5.70801 ∆rG' for R_NTPP1 + 5.70801 ∆rG' for R_NTPP2 + 5.70801 ∆rG' for R_FMNAT + 5.70801 ∆rG' for R_NMNAT + 5.70801 ∆rG' for R_ARGSS + 5.70801 ∆rG' for R_KDOCT2 + 5.70801 ∆rG' for R_UAGDP + 5.70801 ∆rG' for R_NNDPR + 5.70801 ∆rG' for R_PTPATi + 5.70801 ∆rG' for R_SADT2 + 5.70801 ∆rG' for R_G1PTT + 5.70801 ∆rG' for R_UPPRT + 5.70801 ∆rG' for R_GMHEPAT + 5.70801 ∆rG' for R_ADPT + 5.70801 ∆rG' for R_HBZOPT + 28.54 ∆rG' for R_OCTDPS + 5.70801 ∆rG' for R_ASNS2 + 5.70801 ∆rG' for R_GMPS2 + 5.70801 ∆rG' for R_GALUi + 5.70801 ∆rG' for R_NTPP3 + 5.70801 ∆rG' for R_NTPP6 + 5.70801 ∆rG' for R_NTPP7 + 5.70801 ∆rG' for R_NTPP8 + 5.70801 ∆rG' for R_ATPPRT + 5.70801 ∆rG' for R_PRATPP + 5.70801 ∆rG' for R_GLUPRT + 5.70801 ∆rG' for R_NADS1 + 5.70801 ∆rG' for R_METAT + 5.70801 ∆rG' for R_PPNCL2 + 5.70801 ∆rG' for R_NNATr + 5.70801 ∆rG' for R_ADNCYC + 5.70801 ∆rG' for R_NTPP4 + 5.70801 ∆rG' for R_GMPS + 5.70801 ∆rG' for R_SERASr + 5.70801 ∆rG' for R_PACCOAL + 5.70801 ∆rG' for R_FACOAL160t2pp + 5.70801 ∆rG' for R_FACOAL180t2pp + 5.70801 ∆rG' for R_DHPS2 + 5.70801 ∆rG' for R_FACOAL80t2pp + 5.70801 ∆rG' for R_PPGPPDP + 5.70801 ∆rG' for R_GUACYC + 5.70801 ∆rG' for R_FACOAL60t2pp + 5.70801 ∆rG' for R_DNTPPA + 5.70801 ∆rG' for R_NTPP9 + 5.70801 ∆rG' for R_NTPP10 + 5.70801 ∆rG' for R_NTPP11 + 5.70801 ∆rG' for R_FACOAL100t2pp + 5.70801 ∆rG' for R_FACOAL120t2pp + 5.70801 ∆rG' for R_FACOAL140t2pp + 5.70801 ∆rG' for R_MEPCT + 5.70801 ∆rG' for R_NTPP5 + 5.70801 ∆rG' for R_NAMNPP + 5.70801 ∆rG' for R_PPK + 5.70801 ∆rG' for R_GUAPRT + 5.70801 ∆rG' for R_DUTPDP + 5.70801 ∆rG' for R_SUCBZL + 5.70801 ∆rG' for R_2AGPEAT160 + 5.70801 ∆rG' for R_PANTS + 5.70801 ∆rG' for R_FACOAL181t2pp + 5.70801 ∆rG' for R_2AGPGAT180 + 5.70801 ∆rG' for R_2AGPGAT181 + 5.70801 ∆rG' for R_2AGPEAT140 + 5.70801 ∆rG' for R_2AGPEAT120 + 5.70801 ∆rG' for R_DASYN160 + 5.70801 ∆rG' for R_DASYN161 + 5.70801 ∆rG' for R_DASYN181 + 5.70801 ∆rG' for R_2AGPEAT161 + 5.70801 ∆rG' for R_2AGPEAT141 + 5.70801 ∆rG' for R_2AGPGAT160 + 5.70801 ∆rG' for R_2AGPGAT141 + 5.70801 ∆rG' for R_2AGPGAT120 + 5.70801 ∆rG' for R_2AGPEAT180 + 5.70801 ∆rG' for R_2AGPEAT181 + 5.70801 ∆rG' for R_2AGPGAT140 + 5.70801 ∆rG' for R_FACOAL141t2pp + 5.70801 ∆rG' for R_FACOAL161t2pp + 5.70801 ∆rG' for R_2AGPGAT161 + 5.70801 ∆rG' for R_DHBS + 5.70801 ∆rG' for R_DASYN140 + 5.70801 ∆rG' for R_DASYN180 + 5.70801 ∆rG' for R_DASYN141 + 5.70801 ∆rG' for R_DHNAOT4 + 5.70801 ∆rG' for R_ASNS1 + 5.70801 ∆rG' for R_DASYN120 + 5.70801 ∆rG' for R_GDPTPDP + 5.70801 ∆rG' for R_CPMPS + 5.70801 ∆rG' for R_LIPATPT + 5.70801 ∆rG' for R_AP4AS → 5.70801 ∆rG' for R_PPA + 5.70801 ∆rG' for R_ORPT  (cytosol)

4389. log reactant concentration of M_prpp_c (V_LC_prpp_c)
   5.70801 ∆rG' for R_ORPT + 5.70801 ∆rG' for R_PRPPS + 5.70801 ∆rG' for R_R15BPK → 5.70801 ∆rG' for R_XPPT + 5.70801 ∆rG' for R_HXPRT + 5.70801 ∆rG' for R_ANPRT + 5.70801 ∆rG' for R_NNDPR + 5.70801 ∆rG' for R_UPPRT + 5.70801 ∆rG' for R_ADPT + 5.70801 ∆rG' for R_ATPPRT + 5.70801 ∆rG' for R_GLUPRT + 5.70801 ∆rG' for R_NAMNPP + 5.70801 ∆rG' for R_GUAPRT  (cytosol)